# Metabolic pathways - Desulfovibrio mangrovi (part 4 of 6)
KEGG pathway psyf01100
Organism: Desulfovibrio mangrovi (Prokaryotes > Bacteria > Thermodesulfobacteriota > Desulfovibrio)
Derived from the reference map by orthology, which does not show that the pathway is active here.
Only part of this genome's gene assignments is listed here.

[Cobalamin biosynthesis, aerobic, uroporphyrinogen III => precorrin 2 => cobyrinate a,c-diamide (module M00925, partly present)]
Step 10: Hydrogenobyrinate <=> Hydrogenobyrinate a,c diamide. Hydrogenobyrinate + 2 L-Glutamine + 2 ATP + 2 H2O <=> Hydrogenobyrinate a,c diamide + 2 Orthophosphate + 2 L-Glutamate + 2 ADP (R05224, EC 6.3.5.9). Catalysed by cobyrinic acid a,c-diamide synthase: N1030_11340, N1030_14690.
Step 11: Hydrogenobyrinate a,c diamide <=> Cob(II)yrinate a,c diamide. Reaction R05227.

[PreQ1 biosynthesis, GTP => 7-Aminomethyl-7-deazaguanine (module M00988, partly present)]
Step 1: GTP <=> Formamidopyrimidine nucleoside triphosphate. Reaction R00428 (folE2), as in step 1 of module M00126.
Step 2: Formamidopyrimidine nucleoside triphosphate <=> 2,5-Diaminopyrimidine nucleoside triphosphate. Reaction R05046 (folE2), as in step 2 of module M00126.
Step 3: 2,5-Diaminopyrimidine nucleoside triphosphate <=> 2,5-Diamino-6-(5'-triphosphoryl-3',4'-trihydroxy-2'-oxopentyl)-amino-4-oxopyrimidine. Reaction R05048 (folE2), as in step 3 of module M00126.
Step 4: 2,5-Diamino-6-(5'-triphosphoryl-3',4'-trihydroxy-2'-oxopentyl)-amino-4-oxopyrimidine <=> 7,8-Dihydroneopterin 3'-triphosphate. Reaction R04639 (folE2), as in step 4 of module M00126.
Step 5: 7,8-Dihydroneopterin 3'-triphosphate <=> 6-Carboxy-5,6,7,8-tetrahydropterin. 7,8-Dihydroneopterin 3'-triphosphate + H2O <=> 6-Carboxy-5,6,7,8-tetrahydropterin + Acetaldehyde + Triphosphate (R09959, EC 4.1.2.50). Catalysed by 6-pyruvoyltetrahydropterin/6-carboxytetrahydropterin synthase: queD (N1030_02360).
Step 6: 6-Carboxy-5,6,7,8-tetrahydropterin <=> 7-Carboxy-7-carbaguanine. Reaction R10002.
Step 7: 7-Carboxy-7-carbaguanine <=> 7-Cyano-7-carbaguanine. 2 ATP + Ammonia + 7-Carboxy-7-carbaguanine <=> 2 AMP + 2 Diphosphate + 7-Cyano-7-carbaguanine (R09978, EC 6.3.4.20). Catalysed by 7-cyano-7-deazaguanine synthase: queC (N1030_15510).
Step 8: 7-Cyano-7-carbaguanine <=> 7-Aminomethyl-7-carbaguanine. 7-Aminomethyl-7-carbaguanine + 2 NADP+ <=> 7-Cyano-7-carbaguanine + 2 NADPH + 2 H+ (R07605, EC 1.7.1.13). Catalysed by 7-cyano-7-deazaguanine reductase: queF (N1030_15515).

[De novo pyrimidine biosynthesis, glutamine (+ PRPP) => UMP (module M00051, partly present)]
Step 1: L-Glutamine <=> Carbamoyl phosphate. 2 ATP + L-Glutamine + HCO3- + H2O <=> 2 ADP + Orthophosphate + L-Glutamate + Carbamoyl phosphate (R00575, EC 6.3.5.5). Catalysed by carbamoyl-phosphate synthase large subunit: carB (N1030_12340); carbamoyl-phosphate synthase small subunit: carA (N1030_12155).
Step 2: Carbamoyl phosphate <=> N-Carbamoyl-L-aspartate. Carbamoyl phosphate + L-Aspartate <=> Orthophosphate + N-Carbamoyl-L-aspartate (R01397, EC 2.1.3.2). Catalysed by aspartate carbamoyltransferase catalytic subunit: N1030_09125.
Step 3: N-Carbamoyl-L-aspartate <=> (S)-Dihydroorotate. (S)-Dihydroorotate + H2O <=> N-Carbamoyl-L-aspartate (R01993, EC 3.5.2.3). Catalysed by dihydroorotase: N1030_09130.
Step 4: (S)-Dihydroorotate <=> Orotate. (S)-Dihydroorotate + NAD+ <=> Orotate + H+ + NADH (R01869, EC 1.3.1.14). Catalysed by dihydroorotate dehydrogenase (NAD+) catalytic subunit: N1030_12420.
Step 5: Orotate + 5-Phospho-alpha-D-ribose 1-diphosphate <=> Orotidine 5'-phosphate. Orotidine 5'-phosphate + Diphosphate <=> Orotate + 5-Phospho-alpha-D-ribose 1-diphosphate (R01870, EC 2.4.2.10). Catalysed by orotate phosphoribosyltransferase: pyrE (N1030_16510).
Step 6: Orotidine 5'-phosphate <=> UMP. Orotidine 5'-phosphate <=> UMP + CO2 (R00965, EC 4.1.1.23). Catalysed by orotidine-5'-phosphate decarboxylase: pyrF (N1030_17400).

[Reductive acetyl-CoA pathway (Wood-Ljungdahl pathway) (module M00377, partly present)]
Step 1: CO2 <=> CO. CO + H2O + 2 Oxidized ferredoxin <=> CO2 + 2 Reduced ferredoxin + 2 H+ (R07157, EC 1.2.7.4). Catalysed by anaerobic carbon-monoxide dehydrogenase iron sulfur subunit: N1030_04335; anaerobic carbon-monoxide dehydrogenase catalytic subunit: cooS (N1030_14405).
Step 2: From the substrate of step 1: CO2 <=> Formate. Formate + NADP+ <=> CO2 + NADPH + H+ (R00134, EC 1.17.1.10). Catalysed by formate dehydrogenase (NADP+) alpha subunit: fdhF (N1030_00160).
Step 3: Formate + Tetrahydrofolate <=> 10-Formyltetrahydrofolate. Reaction R00943 (N1030_00140), as in step 4 of module M00140.
Step 4: 10-Formyltetrahydrofolate <=> 5,10-Methenyltetrahydrofolate. Reaction R01655 (folD), as in step 3 of module M00140.
Step 5: 5,10-Methenyltetrahydrofolate <=> 5,10-Methylenetetrahydrofolate. Reaction R01220 (folD), as in step 2 of module M00140.
Step 6: 5,10-Methylenetetrahydrofolate <=> 5-Methyltetrahydrofolate. 5-Methyltetrahydrofolate + NAD+ <=> 5,10-Methylenetetrahydrofolate + NADH + H+ (R07168, EC 1.5.1.54). Catalysed by methylenetetrahydrofolate reductase (NADH): metF (N1030_05475).
Step 7: CO + 5-Methyltetrahydrofolate => Tetrahydrofolate + Acetyl-CoA. Reaction R02289 then R08433 or R10243.

[Pyrimidine deoxyribonucleotide biosynthesis, UDP => dTTP (module M00938, partly present)]
Step 1: UDP <=> dUDP. Reaction R02018 (N1030_13320), as in step 7 of module M00053.
Step 2: dUDP <=> dUTP. Reaction R02331 (ndk), as in step 8 of module M00053.
Step 3: dUTP <=> dUMP. dUTP + H2O <=> dUMP + Diphosphate (R02100, EC 3.6.1.23). Catalysed by dUTP diphosphatase: dut (N1030_00330).
Step 4: dUMP <=> dTMP. 5,10-Methylenetetrahydrofolate + dUMP + NADPH + H+ <=> Tetrahydrofolate + dTMP + NADP+ (R06613, EC 2.1.1.148). Catalysed by thymidylate synthase (FAD): thyX (N1030_02065).
Step 5: dTMP <=> dTDP. ATP + dTMP <=> ADP + dTDP (R02094, EC 2.7.4.9). Catalysed by dTMP kinase: tmk (N1030_03260).
Step 6: dTDP <=> dTTP. ATP + dTDP <=> ADP + dTTP (R02093, EC 2.7.4.6). Catalysed by nucleoside-diphosphate kinase: ndk.

[Shikimate pathway, phosphoenolpyruvate + erythrose-4P => chorismate (module M00022, partly present)]
Step 1: Phosphoenolpyruvate + D-Erythrose 4-phosphate <=> 2-Dehydro-3-deoxy-D-arabino-heptonate 7-phosphate. Reaction R01826.
Step 2: 2-Dehydro-3-deoxy-D-arabino-heptonate 7-phosphate <=> 3-Dehydroquinate. Reaction R03083.
Step 3: 3-Dehydroquinate <=> 3-Dehydroshikimate. 3-Dehydroquinate <=> 3-Dehydroshikimate + H2O (R03084, EC 4.2.1.10). Catalysed by 3-dehydroquinate dehydratase II: N1030_04680.
Step 4: 3-Dehydroshikimate <=> Shikimate. Reaction R02413.
Step 5: Shikimate <=> Shikimate 3-phosphate. ATP + Shikimate <=> ADP + Shikimate 3-phosphate (R02412, EC 2.7.1.71). Catalysed by shikimate kinase: aroL (N1030_07740), thrB (N1030_17050).
Step 6: Shikimate 3-phosphate <=> 5-O-(1-Carboxyvinyl)-3-phosphoshikimate. Phosphoenolpyruvate + Shikimate 3-phosphate <=> Orthophosphate + 5-O-(1-Carboxyvinyl)-3-phosphoshikimate (R03460, EC 2.5.1.19). Catalysed by 3-phosphoshikimate 1-carboxyvinyltransferase: aroA (N1030_15310).
Step 7: 5-O-(1-Carboxyvinyl)-3-phosphoshikimate <=> Chorismate. 5-O-(1-Carboxyvinyl)-3-phosphoshikimate <=> Chorismate + Orthophosphate (R01714, EC 4.2.3.5). Catalysed by chorismate synthase: aroC (N1030_07730).

[Fatty acid biosynthesis, initiation (module M00082, partly present)]
Step 1: Acetyl-CoA <=> Malonyl-CoA. ATP + Acetyl-CoA + HCO3- <=> ADP + Orthophosphate + Malonyl-CoA (R00742, EC 6.4.1.2). Catalysed by acetyl-CoA carboxylase carboxyl transferase subunit alpha: N1030_02485.
Step 2: Malonyl-CoA <=> Malonyl-[acyl-carrier protein]. Malonyl-CoA + Acyl-carrier protein <=> CoA + Malonyl-[acyl-carrier protein] (R01626, EC 2.3.1.39). Catalysed by [acyl-carrier-protein] S-malonyltransferase: N1030_02190.
Step 3: From the substrate of step 1: Acetyl-CoA <=> Acetyl-[acyl-carrier protein]. Reaction R01624.
Step 4: Acetyl-[acyl-carrier protein] + Malonyl-[acyl-carrier protein] <=> Acetoacetyl-[acp]. Reaction R04355 (fabF, N1030_14090), as in step 1 of module M00083.
  Alternative to steps 3-4: Acetyl-CoA + Malonyl-[acyl-carrier protein] <=> Acetoacetyl-[acp]. Acetyl-CoA + Malonyl-[acyl-carrier protein] <=> Acetoacetyl-[acp] + CoA + CO2 (R10707, EC 2.3.1.180). Catalysed by 3-oxoacyl-[acyl-carrier-protein] synthase III: N1030_01975.

[Dissimilatory sulfate reduction, sulfate => H2S (module M00596, partly present)]
Step 1: Sulfate <=> Adenylyl sulfate. ATP + Sulfate <=> Diphosphate + Adenylyl sulfate (R00529, EC 2.7.7.4). Catalysed by sulfate adenylyltransferase: sat (N1030_06505).
Step 2: Adenylyl sulfate <=> Sulfite. AMP + Sulfite + FAD <=> Adenylyl sulfate + FADH2 (R08553, EC 1.8.99.2). Catalysed by adenylylsulfate reductase, subunit A: aprA (N1030_16810); adenylylsulfate reductase, subunit B: aprB (N1030_16805).
Step 3: Sulfite <=> Protein-trisulfide. Protein-trisulfide + NAD+ + 3 H2O <=> Protein dithiol + Sulfite + NADH + H+ (R00861, EC 1.8.1.22). Catalysed by dissimilatory sulfite reductase alpha subunit: dsrA (N1030_11325); dissimilatory sulfite reductase beta subunit: dsrB (N1030_11330).
Step 4: Protein-trisulfide <=> Hydrogen sulfide. Hydrogen sulfide + Protein dithiol + 2 p-Benzoquinone <=> Protein-trisulfide + 2 Hydroquinone (R13227, EC 1.8.5.10). Catalysed by [DsrC]-trisulfide reductase subunit M: dsrM (N1030_06530); [DsrC]-trisulfide reductase subunit K: dsrK (N1030_06535); [DsrC]-trisulfide reductase subunit J: dsrJ (N1030_06540); [DsrC]-trisulfide reductase subunit P: nrfD (N1030_06550).

[Adenine ribonucleotide degradation, AMP => Urate (module M00958, partly present)]
Step 1: AMP <=> IMP. Reaction R00181.
Step 2: IMP <=> Inosine. IMP + H2O <=> Inosine + Orthophosphate (R01126, EC 3.1.3.5). Catalysed by 5'/3'-nucleotidase: surE (N1030_03250).
Step 3: From the substrate of step 1: AMP <=> Adenosine. AMP + H2O <=> Adenosine + Orthophosphate (R00183, EC 3.1.3.5). Catalysed by 5'/3'-nucleotidase: surE.
Step 4: Adenosine <=> Inosine. Adenosine + H2O <=> Inosine + Ammonia (R01560, EC 3.5.4.4). Catalysed by adenosine deaminase: N1030_06915; purine-nucleoside/S-methyl-5'-thioadenosine phosphorylase / adenosine deaminase: N1030_12565.
Step 5: Inosine <=> Hypoxanthine. Inosine + Orthophosphate <=> Hypoxanthine + alpha-D-Ribose 1-phosphate (R01863, EC 2.4.2.1). Catalysed by purine-nucleoside phosphorylase: N1030_02460; purine-nucleoside/S-methyl-5'-thioadenosine phosphorylase / adenosine deaminase: N1030_12565; purine/pyrimidine-nucleoside phosphorylase: N1030_16440.
Step 6: Hypoxanthine <=> Xanthine. Reaction R01768 or R01769.
Step 7: Xanthine <=> Urate. Reaction R02103 or R02107.

[UDP-ManNAc3NAcA biosynthesis, UDP-GlcNAc => UDP-ManNAc3NAcA (module M01035, partly present)]
Step 1: UDP-N-acetyl-alpha-D-glucosamine <=> UDP-N-acetyl-2-amino-2-deoxy-D-glucuronate. UDP-N-acetyl-alpha-D-glucosamine + 2 NAD+ + H2O <=> UDP-N-acetyl-2-amino-2-deoxy-D-glucuronate + 2 NADH + 2 H+ (R00421, EC 1.1.1.136). Catalysed by UDP-N-acetyl-D-glucosamine/UDP-N-acetyl-D-galactosamine dehydrogenase: N1030_12910.
Step 2: UDP-N-acetyl-2-amino-2-deoxy-D-glucuronate <=> UDP-2-acetamido-2-deoxy-alpha-D-ribo-hex-3-uluronate. UDP-N-acetyl-2-amino-2-deoxy-D-glucuronate + NAD+ <=> UDP-2-acetamido-2-deoxy-alpha-D-ribo-hex-3-uluronate + NADH + H+ (R10140, EC 1.1.1.335). Catalysed by UDP-N-acetyl-2-amino-2-deoxyglucuronate dehydrogenase: N1030_13690, N1030_13700.
Step 3: UDP-2-acetamido-2-deoxy-alpha-D-ribo-hex-3-uluronate <=> UDP-2-acetamido-3-amino-2,3-dideoxy-alpha-D-glucuronate. UDP-2-acetamido-2-deoxy-alpha-D-ribo-hex-3-uluronate + L-Glutamate <=> UDP-2-acetamido-3-amino-2,3-dideoxy-alpha-D-glucuronate + 2-Oxoglutarate (R10141, EC 2.6.1.98). Catalysed by UDP-2-acetamido-2-deoxy-ribo-hexuluronate aminotransferase: N1030_13695.
Step 4: UDP-2-acetamido-3-amino-2,3-dideoxy-alpha-D-glucuronate <=> UDP-2,3-diacetamido-2,3-dideoxy-alpha-D-glucuronate. Acetyl-CoA + UDP-2-acetamido-3-amino-2,3-dideoxy-alpha-D-glucuronate <=> CoA + UDP-2,3-diacetamido-2,3-dideoxy-alpha-D-glucuronate (R10100, EC 2.3.1.201). Catalysed by UDP-2-acetamido-3-amino-2,3-dideoxy-glucuronate N-acetyltransferase: N1030_13685.
Step 5: UDP-2,3-diacetamido-2,3-dideoxy-alpha-D-glucuronate <=> UDP-2,3-diacetamido-2,3-dideoxy-alpha-D-mannuronate. Reaction R09600.

[Tyrosine biosynthesis, chorismate => HPP => tyrosine (module M00025, partly present)]
Step 1: Chorismate <=> Prephenate (R01715, EC 5.4.99.5). Catalysed by chorismate mutase / prephenate dehydratase: pheA (N1030_15305).
Step 2: Prephenate <=> 3-(4-Hydroxyphenyl)pyruvate. Prephenate + NAD+ <=> 3-(4-Hydroxyphenyl)pyruvate + CO2 + NADH + H+ (R01728, EC 1.3.1.12). Catalysed by prephenate dehydrogenase: N1030_15315.
Step 3: 3-(4-Hydroxyphenyl)pyruvate <=> L-Tyrosine. L-Tyrosine + 2-Oxoglutarate <=> 3-(4-Hydroxyphenyl)pyruvate + L-Glutamate (R00734, EC 2.6.1.1, 2.6.1.9). Catalysed by aspartate aminotransferase: N1030_15200; histidinol-phosphate aminotransferase: hisC; aspartate aminotransferase: N1030_16770.

[Polyamine biosynthesis, arginine => agmatine => putrescine => spermidine (module M00133, partly present)]
Step 1: L-Arginine <=> Agmatine. L-Arginine <=> Agmatine + CO2 (R00566, EC 4.1.1.19). Catalysed by arginine decarboxylase: speA (N1030_11485).
Step 2: Agmatine <=> Putrescine. Reaction R01157.
Step 3: New starting compound: S-Adenosyl-L-methionine <=> S-Adenosylmethioninamine. S-Adenosyl-L-methionine + H+ <=> S-Adenosylmethioninamine + CO2 (R00178, EC 4.1.1.50). Catalysed by S-adenosylmethionine decarboxylase: speD (N1030_13075).
Step 4: S-Adenosylmethioninamine + Putrescine <=> Spermidine. S-Adenosylmethioninamine + Putrescine <=> 5'-Methylthioadenosine + Spermidine (R01920, EC 2.5.1.16). Catalysed by spermidine synthase: N1030_09320.

[Pantothenate biosynthesis, valine/L-aspartate => pantothenate (module M00119, partly present)]
Step 1: L-Valine <=> 3-Methyl-2-oxobutanoic acid. Reaction R01214 (N1030_06790, N1030_15665), as in step 5 of module M00019.
Step 2: 3-Methyl-2-oxobutanoic acid <=> 2-Dehydropantoate. 5,10-Methylenetetrahydrofolate + 3-Methyl-2-oxobutanoic acid + H2O <=> Tetrahydrofolate + 2-Dehydropantoate (R01226, EC 2.1.2.11). Catalysed by 3-methyl-2-oxobutanoate hydroxymethyltransferase: panB (N1030_06825).
Step 3: 2-Dehydropantoate <=> (R)-Pantoate. Reaction R02472.
Step 4: New starting compound: L-Aspartate <=> beta-Alanine. Reaction R00489.
Step 5: (R)-Pantoate + beta-Alanine <=> Pantothenate. ATP + (R)-Pantoate + beta-Alanine <=> AMP + Diphosphate + Pantothenate (R02473, EC 6.3.2.1). Catalysed by pantoate--beta-alanine ligase: panC (N1030_06835).

[Assimilatory sulfate reduction, sulfate => H2S (module M00176, partly present)]
Step 1: Sulfate <=> Adenylyl sulfate. Reaction R00529 (sat), as in step 1 of module M00596.
Step 2: Adenylyl sulfate <=> 3'-Phosphoadenylyl sulfate. ATP + Adenylyl sulfate <=> ADP + 3'-Phosphoadenylyl sulfate (R00509, EC 2.7.1.25). Catalysed by adenylylsulfate kinase: cysC (N1030_11500).
Step 3: 3'-Phosphoadenylyl sulfate <=> Sulfite. Thioredoxin + 3'-Phosphoadenylyl sulfate <=> Thioredoxin disulfide + Sulfite + Adenosine 3',5'-bisphosphate (R02021, EC 1.8.4.8). Catalysed by phosphoadenosine phosphosulfate reductase: N1030_05960.
Step 4: Sulfite <=> Hydrogen sulfide. Reaction R00858 or R00859.

[Isoleucine biosynthesis, pyruvate => 2-oxobutanoate (module M00535, partly present)]
Step 1: Pyruvate <=> (R)-2-Methylmalate. Reaction R07399.
Step 2: (R)-2-Methylmalate <=> 2-Methylmaleate. (R)-2-Methylmalate <=> 2-Methylmaleate + H2O (R03896, EC 4.2.1.35). Catalysed by 3-isopropylmalate/(R)-2-methylmalate dehydratase large subunit: leuC; 3-isopropylmalate/(R)-2-methylmalate dehydratase small subunit: N1030_10930.
Step 3: 2-Methylmaleate <=> D-erythro-3-Methylmalate. 2-Methylmaleate + H2O <=> D-erythro-3-Methylmalate (R03898, EC 4.2.1.35). Catalysed by 3-isopropylmalate/(R)-2-methylmalate dehydratase large subunit: leuC; 3-isopropylmalate/(R)-2-methylmalate dehydratase small subunit: N1030_10930.
Step 4: D-erythro-3-Methylmalate <=> 2-Oxobutanoate. 2-Oxobutanoate + CO2 + NADH + H+ <=> D-erythro-3-Methylmalate + NAD+ (R00994, EC 1.1.1.85). Catalysed by 3-isopropylmalate dehydrogenase: leuB.

[Glycogen biosynthesis, glucose-1P => glycogen/starch (module M00854, partly present)]
Step 1: D-Glucose 1-phosphate <=> UDP-glucose. Reaction R00289 (N1030_00295, galU), as in step 3 of module M00549.
Step 2: UDP-glucose <=> Amylose. Reaction R00292.
Step 3: From the substrate of step 1: D-Glucose 1-phosphate <=> ADP-glucose. Reaction R00948.
Step 4: ADP-glucose <=> Amylose. ADP-glucose + Amylose <=> ADP + Amylose (R02421, EC 2.4.1.21). Catalysed by starch synthase: glgA (N1030_02230).
Step 5: Amylose <=> Starch (R02110, EC 2.4.1.18). Catalysed by 1,4-alpha-glucan branching enzyme: glgB (N1030_02235).

[Methionine degradation (module M00035, partly present)]
Step 1: L-Methionine <=> S-Adenosyl-L-methionine. Orthophosphate + Diphosphate + S-Adenosyl-L-methionine <=> ATP + L-Methionine + H2O (R00177, EC 2.5.1.6). Catalysed by S-adenosylmethionine synthetase: metK (N1030_06845).
Step 2: S-Adenosyl-L-methionine <=> S-Adenosyl-L-homocysteine. Reaction R04858.
Step 3: S-Adenosyl-L-homocysteine <=> L-Homocysteine. S-Adenosyl-L-homocysteine + H2O <=> Adenosine + L-Homocysteine (R00192, EC 3.13.2.1). Catalysed by adenosylhomocysteinase: ahcY (N1030_11180).
Step 4: L-Serine + L-Homocysteine <=> L-Cystathionine. Reaction R01290.

[Glycogen degradation, glycogen => glucose-6P (module M00855, partly present)]
Step 1: Starch <=> D-Glucose 1-phosphate. Starch + Orthophosphate <=> Amylose + D-Glucose 1-phosphate (R02111, EC 2.4.1.1). Catalysed by glycogen phosphorylase: glgP (N1030_00325), N1030_09105; 4-alpha-glucanotransferase: malQ (N1030_08535).
Step 2: D-Glucose 1-phosphate <=> D-Glucose 6-phosphate (R08639, EC 5.4.2.2). Catalysed by phosphoglucomutase: pgm; phosphomannomutase / phosphoglucomutase: N1030_01180, N1030_10345.

[Guanine ribonucleotide degradation, GMP => Urate (module M00959, partly present)]
Step 1: GMP <=> Guanosine. GMP + H2O <=> Guanosine + Orthophosphate (R01227, EC 3.1.3.5). Catalysed by 5'/3'-nucleotidase: surE.
Step 2: Guanosine <=> Guanine. Guanosine + Orthophosphate <=> Guanine + alpha-D-Ribose 1-phosphate (R02147, EC 2.4.2.1). Catalysed by purine-nucleoside phosphorylase: N1030_02460; purine-nucleoside/S-methyl-5'-thioadenosine phosphorylase / adenosine deaminase: N1030_12565; purine/pyrimidine-nucleoside phosphorylase: N1030_16440.
Step 3: Guanine <=> Xanthine. Reaction R01676.
Step 4: Xanthine <=> Urate. Reaction R02103 or R02107.

[GDP-DDmanHep biosynthesis, sedoheptulose-7P => GDP-DDmanHep (module M01028, partly present)]
Step 1: Sedoheptulose 7-phosphate <=> D-glycero-alpha-D-manno-Heptose 7-phosphate (R09769, EC 5.3.1.28). Catalysed by D-sedoheptulose 7-phosphate isomerase: N1030_17005.
Step 2: D-glycero-alpha-D-manno-Heptose 7-phosphate <=> D-glycero-alpha-D-manno-Heptose 1,7-bisphosphate. Reaction R09770.
Step 3: D-glycero-alpha-D-manno-Heptose 1,7-bisphosphate <=> D-glycero-alpha-D-manno-Heptose 1-phosphate. D-glycero-alpha-D-manno-Heptose 1,7-bisphosphate + H2O <=> D-glycero-alpha-D-manno-Heptose 1-phosphate + Orthophosphate (R09771, EC 3.1.3.83). Catalysed by D-glycero-D-manno-heptose 1,7-bisphosphate phosphatase: N1030_02825.
Step 4: D-glycero-alpha-D-manno-Heptose 1-phosphate <=> GDP-D-glycero-alpha-D-manno-heptose. Reaction R09772.

[CDP-Abe biosynthesis, Glc-1P => CDP-Abe (module M01030, partly present)]
Step 1: D-Glucose 1-phosphate <=> CDP-glucose. CTP + D-Glucose 1-phosphate <=> Diphosphate + CDP-glucose (R00956, EC 2.7.7.33). Catalysed by glucose-1-phosphate cytidylyltransferase: rfbF (N1030_14150).
Step 2: CDP-glucose <=> CDP-4-dehydro-6-deoxy-D-glucose. CDP-glucose <=> CDP-4-dehydro-6-deoxy-D-glucose + H2O (R02426, EC 4.2.1.45). Catalysed by CDP-glucose 4,6-dehydratase: rfbG (N1030_14145).
Step 3: CDP-4-dehydro-6-deoxy-D-glucose <=> CDP-4-dehydro-3,6-dideoxy-D-glucose. Reaction R03391 or R03392.
Step 4: CDP-4-dehydro-3,6-dideoxy-D-glucose <=> CDP-abequose. Reaction R08711.

[Further reactions]
  2-Hydroxymuconate <=> gamma-Oxalocrotonate (R03966, EC 5.3.2.6). Catalysed by 4-oxalocrotonate tautomerase: N1030_07590.
  Acetaldehyde <=> Acetyl-CoA. Acetaldehyde + CoA + NAD+ <=> Acetyl-CoA + NADH + H+ (R00228, EC 1.2.1.10). Catalysed by acetaldehyde dehydrogenase (acetylating): N1030_14330.
  2-Hydroxy-5-methyl-cis,cis-muconate <=> 2-Oxo-5-methyl-cis-muconate (R05389, EC 5.3.2.6). Catalysed by 4-oxalocrotonate tautomerase: N1030_07590.
  2-Oxoglutarate + Acetyl-CoA <=> (R)-2-Hydroxybutane-1,2,4-tricarboxylate. Acetyl-CoA + H2O + 2-Oxoglutarate <=> (R)-2-Hydroxybutane-1,2,4-tricarboxylate + CoA (R00271, EC 2.3.3.14). Catalysed by homocitrate synthase NifV: N1030_07215.
  2-Oxoglutarate <=> L-Glutamate. L-Glutamate + NADP+ + H2O <=> 2-Oxoglutarate + Ammonia + NADPH + H+ (R00248, EC 1.4.1.13, 1.4.1.4). Catalysed by glutamate dehydrogenase (NADP+): gdhA (N1030_13480); glutamate synthase (NADPH) small chain: N1030_05595, gltA (N1030_12810).
  5'-Methylthioadenosine <=> S-Methyl-5-thio-D-ribose 1-phosphate. 5'-Methylthioadenosine + Orthophosphate <=> Adenine + S-Methyl-5-thio-D-ribose 1-phosphate (R01402, EC 2.4.2.28). Catalysed by purine-nucleoside/S-methyl-5'-thioadenosine phosphorylase / adenosine deaminase: N1030_12565.
  S-Methyl-5-thio-D-ribose 1-phosphate <=> S-Methyl-5-thio-D-ribulose 1-phosphate (R04420, EC 5.3.1.23). Catalysed by methylthioribose-1-phosphate isomerase: mtnA (N1030_13010).
  trans-Anhydromevalonate 5-phosphate <=> Isopentenyl phosphate. trans-Anhydromevalonate 5-phosphate <=> Isopentenyl phosphate + CO2 (R12895, EC 4.1.1.126). Catalysed by flavin prenyltransferase: N1030_14995.
  L-Lysine <=> D-Lysine (R00460, EC 5.1.1.10). Catalysed by amino-acid racemase: N1030_03410.
  L-2-Aminoadipate <=> 2-Oxoadipate. L-2-Aminoadipate + 2-Oxoglutarate <=> 2-Oxoadipate + L-Glutamate (R01939, EC 2.6.1.39). Catalysed by 2-aminoadipate transaminase: N1030_07915.
  Hydroxypyruvate <=> D-Glycerate. D-Glycerate + NAD+ <=> Hydroxypyruvate + NADH + H+ (R01388, EC 1.1.1.29). Catalysed by glycerate dehydrogenase: N1030_06230.
  D-Glycerate <=> 2-Phospho-D-glycerate. D-Glycerate + ATP <=> 2-Phospho-D-glycerate + ADP (R08572, EC 2.7.1.165). Catalysed by glycerate 2-kinase: N1030_08870.
  L-Glutamate <=> L-Glutamyl-tRNA(Glu). tRNA(Glu) + L-Glutamate + ATP <=> L-Glutamyl-tRNA(Glu) + Diphosphate + AMP (R05578, EC 6.1.1.17). Catalysed by glutamyl-tRNA synthetase: gluQRS (N1030_04930), gltX (N1030_08555).
  2-Phosphoglycolate <=> Glycolate. 2-Phosphoglycolate + H2O <=> Glycolate + Orthophosphate (R01334, EC 3.1.3.18). Catalysed by phosphoglycolate phosphatase: N1030_02405.
  Glycolate + Oxygen <=> Glyoxylate + Hydrogen peroxide (R00475, EC 1.1.3.15). Catalysed by glycolate dehydrogenase FAD-linked subunit: N1030_14585, N1030_16700; glycolate dehydrogenase iron-sulfur subunit: N1030_14580.
  Glyoxylate + L-Glutamate <=> 2-Oxoglutarate + Glycine. Glycine + 2-Oxoglutarate <=> Glyoxylate + L-Glutamate (R00372, EC 2.6.1.-). Catalysed by 2-aminoadipate transaminase: N1030_07915.
  Glyoxylate <=> Glycine. L-Alanine + Glyoxylate <=> Pyruvate + Glycine (R00369, EC 2.6.1.-). Catalysed by 2-aminoadipate transaminase: N1030_07915.
  Uridine <=> alpha-D-Ribose 1-phosphate. Uridine + Orthophosphate <=> Uracil + alpha-D-Ribose 1-phosphate (R01876, EC 2.4.2.2). Catalysed by purine/pyrimidine-nucleoside phosphorylase: N1030_16440.
  D-Ribulose 1-phosphate <=> Glycerone phosphate. D-Ribulose 1-phosphate <=> Glycerone phosphate + Glycolaldehyde (R12696, EC 4.1.2.17). Catalysed by L-fuculose-phosphate aldolase: tsaA (N1030_12500).
  Demethylmenaquinol <=> Menaquinol. Demethylmenaquinol + S-Adenosyl-L-methionine <=> Menaquinol + S-Adenosyl-L-homocysteine (R09736, EC 2.1.1.163). Catalysed by demethylmenaquinone methyltransferase / 2-methoxy-6-polyprenyl-1,4-benzoquinol methylase: N1030_12920.
  4-Hydroxybenzoate + all-trans-Polyprenyl diphosphate <=> 4-Hydroxy-3-polyprenylbenzoate. all-trans-Polyprenyl diphosphate + 4-Hydroxybenzoate <=> 4-Hydroxy-3-polyprenylbenzoate + Diphosphate (R05000, EC 2.5.1.39). Catalysed by 4-hydroxybenzoate polyprenyltransferase: ubiA (N1030_00220).
  4-Hydroxy-3-polyprenylbenzoate <=> 2-Polyprenylphenol. 2-Polyprenylphenol + CO2 <=> 4-Hydroxy-3-polyprenylbenzoate (R04985, EC 4.1.1.98). Catalysed by 4-hydroxy-3-polyprenylbenzoate decarboxylase: N1030_00300; flavin prenyltransferase: N1030_14995.
  2-Methoxy-6-all-trans-polyprenyl-1,4-benzoquinol <=> 5-Methoxy-2-methyl-3-(all-trans-polyprenyl)benzene-1,4-diol. S-Adenosyl-L-methionine + 2-Methoxy-6-all-trans-polyprenyl-1,4-benzoquinol <=> S-Adenosyl-L-homocysteine + 5-Methoxy-2-methyl-3-(all-trans-polyprenyl)benzene-1,4-diol (R09737, EC 2.1.1.201). Catalysed by demethylmenaquinone methyltransferase / 2-methoxy-6-polyprenyl-1,4-benzoquinol methylase: N1030_12920.
  Phenylacetic acid <=> Phenylacetyl-CoA. ATP + Phenylacetic acid + CoA <=> AMP + Diphosphate + Phenylacetyl-CoA (R02539, EC 6.2.1.30). Catalysed by phenylacetate-CoA ligase: N1030_04430, N1030_08620, N1030_11210.
  (Z)-But-2-ene-1,2,3-tricarboxylate <=> (2S,3R)-3-Hydroxybutane-1,2,3-tricarboxylate. (2S,3R)-3-Hydroxybutane-1,2,3-tricarboxylate <=> (Z)-But-2-ene-1,2,3-tricarboxylate + H2O (R04425, EC 4.2.1.99). Catalysed by aconitate hydratase A / 2-methylisocitrate dehydratase: N1030_07860.
  L-Leucine <=> 4-Methyl-2-oxopentanoate. L-Leucine + 2-Oxoglutarate <=> 4-Methyl-2-oxopentanoate + L-Glutamate (R01090, EC 2.6.1.42). Catalysed by branched-chain amino acid aminotransferase: N1030_06790, N1030_15665.
  Oxaloacetate <=> L-Aspartate. L-Aspartate + 2-Oxoglutarate <=> Oxaloacetate + L-Glutamate (R00355, EC 2.6.1.1). Catalysed by aspartate aminotransferase: N1030_15200; aspartate aminotransferase: N1030_16770.
  CO2 <=> Formylmethanofuran. Formylmethanofuran + 2 Oxidized ferredoxin + H2O <=> Methanofuran + 2 Reduced ferredoxin + CO2 + 2 H+ (R03015, EC 1.2.7.12). Catalysed by formylmethanofuran dehydrogenase subunit E: N1030_01890.
  Coenzyme M 7-mercaptoheptanoylthreonine-phosphate heterodisulfide <=> Coenzyme B + Coenzyme M. Coenzyme B + Coenzyme M + 2 Oxidized ferredoxin <=> Coenzyme M 7-mercaptoheptanoylthreonine-phosphate heterodisulfide + 2 Reduced ferredoxin + 2 H+ (R11931, EC 1.8.7.3). Catalysed by heterodisulfide reductase subunit A2: N1030_00485, N1030_03915, N1030_12820; heterodisulfide reductase subunit B2: N1030_00480, N1030_03920; heterodisulfide reductase subunit C2: N1030_00475, N1030_03925.
  Coenzyme M 7-mercaptoheptanoylthreonine-phosphate heterodisulfide <=> Coenzyme B + Coenzyme M. Coenzyme B + Coenzyme M + 2 Coenzyme F420 + 2 Reduced ferredoxin + 2 H+ <=> Coenzyme M 7-mercaptoheptanoylthreonine-phosphate heterodisulfide + 2 Reduced coenzyme F420 + 2 Oxidized ferredoxin (R11928, EC 1.8.98.4). Catalysed by heterodisulfide reductase subunit A2: N1030_00485, N1030_03915, N1030_12820; heterodisulfide reductase subunit B2: N1030_00480, N1030_03920; heterodisulfide reductase subunit C2: N1030_00475, N1030_03925.
  Coenzyme M 7-mercaptoheptanoylthreonine-phosphate heterodisulfide <=> Coenzyme B + Coenzyme M. Coenzyme B + Coenzyme M + 2 Reduced ferredoxin + 2 H+ <=> Coenzyme M 7-mercaptoheptanoylthreonine-phosphate heterodisulfide + 2 Oxidized ferredoxin + 2 Hydrogen (R11943, EC 1.8.98.5). Catalysed by heterodisulfide reductase subunit A2: N1030_00485, N1030_03915, N1030_12820; heterodisulfide reductase subunit B2: N1030_00480, N1030_03920; heterodisulfide reductase subunit C2: N1030_00475, N1030_03925.
  Coenzyme M 7-mercaptoheptanoylthreonine-phosphate heterodisulfide <=> Coenzyme B + Coenzyme M. Coenzyme B + Coenzyme M + 2 Reduced ferredoxin + 2 CO2 + 2 H+ <=> Coenzyme M 7-mercaptoheptanoylthreonine-phosphate heterodisulfide + 2 Oxidized ferredoxin + 2 Formate (R11944, EC 1.8.98.6). Catalysed by heterodisulfide reductase subunit A2: N1030_00485, N1030_03915, N1030_12820; heterodisulfide reductase subunit B2: N1030_00480, N1030_03920; heterodisulfide reductase subunit C2: N1030_00475, N1030_03925.
  Anthraniloyl-CoA <=> 2-Methylquinolin-4-ol. Anthraniloyl-CoA + 2 Malonyl-CoA <=> 2-Methylquinolin-4-ol + 3 CO2 + 3 CoA (R12049, EC 2.3.1.-). Catalysed by acyl carrier protein: acpP (N1030_01965).
  Indoleglycerol phosphate <=> Indole. Indoleglycerol phosphate <=> Indole + D-Glyceraldehyde 3-phosphate (R02340, EC 4.2.1.20). Catalysed by tryptophan synthase alpha chain: trpA; tryptophan synthase beta chain: trpB.
  D-4'-Phosphopantothenate <=> (R)-4'-Phosphopantothenoyl-L-cysteine. CTP + D-4'-Phosphopantothenate + L-Cysteine <=> CMP + Diphosphate + (R)-4'-Phosphopantothenoyl-L-cysteine (R04231, EC 6.3.2.5). Catalysed by phosphopantothenoylcysteine decarboxylase / phosphopantothenate---cysteine ligase: coaBC (N1030_12260).
  (R)-4'-Phosphopantothenoyl-L-cysteine <=> Pantetheine 4'-phosphate. (R)-4'-Phosphopantothenoyl-L-cysteine <=> Pantetheine 4'-phosphate + CO2 (R03269, EC 4.1.1.36). Catalysed by phosphopantothenoylcysteine decarboxylase / phosphopantothenate---cysteine ligase: coaBC.
  Pantetheine 4'-phosphate <=> Dephospho-CoA. ATP + Pantetheine 4'-phosphate <=> Diphosphate + Dephospho-CoA (R03035, EC 2.7.7.3). Catalysed by pantetheine-phosphate adenylyltransferase: coaD (N1030_06010).
  Nitrogen <=> Ammonia. 16 ATP + Nitrogen + 8 Reduced ferredoxin + 8 H+ + 16 H2O <=> 16 Orthophosphate + 16 ADP + 8 Oxidized ferredoxin + 2 Ammonia + Hydrogen (R05185, EC 1.18.6.1). Catalysed by nitrogenase molybdenum-iron protein alpha chain: nifD (N1030_07235); nitrogenase iron protein NifH: nifH (N1030_07220); nitrogenase molybdenum-iron protein beta chain: nifK (N1030_07240).
  Hydroxylamine <=> Nitrite. Hydroxylamine + H2O + 4 Ferricytochrome c <=> Nitrite + 4 Ferrocytochrome c + 5 H+ (R10164, EC 1.7.2.6). Catalysed by hydroxylamine dehydrogenase: N1030_04880.
  Acetate <=> Acetyl-CoA. ATP + Acetate + CoA <=> AMP + Diphosphate + Acetyl-CoA (R00235, EC 6.2.1.1). Catalysed by acetyl-CoA synthetase: N1030_02080, acs (N1030_08365), acs (N1030_10710).
  O-Phospho-4-hydroxy-L-threonine <=> 2-Amino-3-oxo-4-phosphonooxybutyrate. O-Phospho-4-hydroxy-L-threonine + NAD+ <=> 2-Amino-3-oxo-4-phosphonooxybutyrate + NADH + H+ (R05681, EC 1.1.1.262). Catalysed by 4-hydroxythreonine-4-phosphate dehydrogenase: pdxA (N1030_03450).
  2-Amino-3-oxo-4-phosphonooxybutyrate <=> 3-Amino-2-oxopropyl phosphate. 2-Amino-3-oxo-4-phosphonooxybutyrate <=> 3-Amino-2-oxopropyl phosphate + CO2 (R07406, EC 1.1.1.262). Catalysed by 4-hydroxythreonine-4-phosphate dehydrogenase: pdxA.
  3-Amino-2-oxopropyl phosphate <=> Pyridoxine phosphate. 3-Amino-2-oxopropyl phosphate + 1-Deoxy-D-xylulose 5-phosphate <=> Pyridoxine phosphate + Orthophosphate + 2 H2O (R05838, EC 2.6.99.2). Catalysed by pyridoxine 5-phosphate synthase: N1030_05190.
  Thiamin monophosphate <=> Thiamine. Thiamin monophosphate + H2O <=> Thiamine + Orthophosphate (R02135, EC 3.1.3.1, 3.1.3.100). Catalysed by alkaline phosphatase: N1030_06190, N1030_10480; ribosome biogenesis GTPase / thiamine phosphate phosphatase: rsgA (N1030_13895), rsgA (N1030_16990).
